One subsystem of . (ModelSEED/MicrobiomeNotebooks), a genome-scale metabolic model of an organism or community that the file does not name: 7 reactions and 4 genes.
The model file names no subsystems; reactions are grouped by the subsystem or pathway that their identifiers have in BiGG, VMH, KEGG or MetaCyc, so a group may be only a fragment of its pathway.

1. Propanoyl-CoA:carbon-dioxide ligase (ADP-forming), EC 6.4.1.3
   ATP + Propionyl-CoA + H2CO3 → ADP + Phosphate + H+ + D-methylmalonyl-CoA  (cytosol)
   Genes: BGDBBA_08905

2. L-Isoleucine:2-oxoglutarate aminotransferase, EC 2.6.1.42
   2-Oxoglutarate + L-Isoleucine ⇌ L-Glutamate + 3MOP  (cytosol)
   Genes: BGDBBA_12355

3. L-Valine:2-oxoglutarate aminotransferase, EC 2.6.1.42, 2.6.1.6
   2-Oxoglutarate + L-Valine ⇌ L-Glutamate + 3-Methyl-2-oxobutanoate  (cytosol)
   Genes: BGDBBA_12355

4. L-Leucine:2-oxoglutarate aminotransferase, EC 2.6.1.42, 2.6.1.6, 2.6.1.67
   2-Oxoglutarate + L-Leucine ⇌ L-Glutamate + 4MOP  (cytosol)
   Genes: BGDBBA_12355

5. (S)-3-Hydroxyisobutyryl-CoA hydro-lyase, EC 4.2.1.17
   H2O + Methacrylyl-CoA ⇌ (S)-3-Hydroxyisobutyryl-CoA  (cytosol)
   Genes: BGDBBA_08690

6. (2S,3S)-3-Hydroxy-2-methylbutanoyl-CoA hydro-liase, EC 4.2.1.17
   2-methyl-3-hydroxy-butyryl-CoA ⇌ H2O + Tiglyl-CoA  (cytosol)
   Genes: BGDBBA_08690

7. acetyl-CoA:propanoyl-CoA 2-C-acetyltransferase, EC 2.3.1.16, 2.3.1.9
   Acetyl-CoA + Propionyl-CoA ⇌ CoA + 2-Methylacetoacetyl-CoA  (cytosol)
   Genes: BGDBBA_08685

Genes: BGDBBA_08905, BGDBBA_12355, BGDBBA_08690, BGDBBA_08685

Subsystem: Valine, leucine and isoleucine degradation